One subsystem of Path2Models BMID000000141312, a genome-scale metabolic model of Metallosphaera cuprina (strain Ar-4): 21 reactions and 51 genes.
The model assigns no subsystems; reactions are grouped by the KEGG pathway of their KEGG reaction, so a group may be only a fragment of its pathway. Arrows are two-way because the pipeline did not curate directions.

reaction | equation | compartment | EC | gene rule | PMID
acetyl-CoA:acetoacetyl-CoA C-acetyltransferase (thioester-hydrolysing, carboxymethyl-forming) | H(+) + CoA + (3S)-3-hydroxy-3-methylglutaryl-CoA(5-) <=> acetoacetyl-CoA(4-) + H2O + acetyl-CoA(4-) | intracellular | 2.3.3.10, 4.1.3.5 | MCUP_RS02985 [Mcup_0583] | -
Acetyl-CoA:acetyl-CoA C-acetyltransferase | CoA + acetoacetyl-CoA(4-) <=> 2 acetyl-CoA(4-) | intracellular | 2.3.1.16, 2.3.1.9 | MCUP_RS06745 [Mcup_1437] or MCUP_RS07930 [Mcup_1683] or MCUP_RS07970 [Mcup_1691] or MCUP_RS08485 [Mcup_1798] or MCUP_RS08490 [Mcup_1799] | -
pyruvate:ferredoxin 2-oxidoreductase (CoA-acetylating) | H(+) + CO(2) + reduced ferredoxin + acetyl-CoA(4-) <=> CoA + oxidized ferredoxin + pyruvate | intracellular | 1.2.7.-, 1.2.7.1 | MCUP_RS07460 [Mcup_1586] or MCUP_RS07465 [Mcup_1587] or MCUP_RS07470 [Mcup_1588] or MCUP_RS07475 [Mcup_1589] or porB [Mcup_1758] or MCUP_RS08305 [Mcup_1759] or MCUP_RS08310 [Mcup_1760] or MCUP_RS08315 [Mcup_1761] or MCUP_RS01420 [Mcup_0278] or MCUP_RS01610 [Mcup_0313] or MCUP_RS03500 [Mcup_0680] or MCUP_RS05455 [Mcup_1163] or MetaCyc_GHTI_652_MONOMER or MetaCyc_GHTI_655_MONOMER or MetaCyc_GHTI_1610_MONOMER or MetaCyc_GHTI_1611_MONOMER or MetaCyc_GHTI_1612_MONOMER or MetaCyc_GHTI_1613_MONOMER or MetaCyc_GHTI_1781_MONOMER or MetaCyc_GHTI_1783_MONOMER or MetaCyc_GHTI_1784_MONOMER | -
pyruvate:pyruvate acetaldehydetransferase (decarboxylating) | H(+) + 2 pyruvate <=> CO(2) + 2-acetyllactate | intracellular | 2.2.1.6, 4.1.3.18 | MCUP_RS01820 [Mcup_0355] or MCUP_RS07785 [Mcup_1654] or MetaCyc_GHTI_365_MONOMER or MetaCyc_GHTI_1678_MONOMER | -
4-aminobutyrate transaminase (pyruvate dependent) | 4-oxobutanoate + L-alanine zwitterion <=> 4-aminobutanoate + pyruvate | intracellular | 2.6.1.-, 2.6.1.96 | MCUP_RS08465 [Mcup_1793] | -
4-aminobutanoate:2-oxoglutarate aminotransferase | 4-oxobutanoate + L-glutamate <=> 4-aminobutanoate + 2-oxoglutarate | intracellular | 2.6.1.19 | MCUP_RS08465 [Mcup_1793] or MetaCyc_GHTI_1816_MONOMER | -
Acetyl-CoA:formate C-acetyltransferase | CoA + pyruvate <=> acetyl-CoA(4-) + formate | intracellular | 1.97.1.4, 2.3.1.54 | MCUP_RS01420 [Mcup_0278] or MCUP_RS01610 [Mcup_0313] or MCUP_RS03500 [Mcup_0680] or MCUP_RS05455 [Mcup_1163] or MCUP_RS07460 [Mcup_1586] or MCUP_RS07465 [Mcup_1587] or MCUP_RS07470 [Mcup_1588] or MCUP_RS07475 [Mcup_1589] or porB [Mcup_1758] or MCUP_RS08305 [Mcup_1759] or MCUP_RS08310 [Mcup_1760] or MCUP_RS08315 [Mcup_1761] | -
(E)-Glutaconate CoA-transferase | H(+) + 2-hydroxyglutarate(2-) + acetyl-CoA(4-) <=> acetate + 2-Hydroxyglutaryl-CoA | intracellular | 2.8.3.12 | MCUP_RS03850 [Mcup_0758] or MCUP_RS03855 [Mcup_0759] | -
Butanoyl-CoA:acetate CoA-transferase | acetyl-CoA(4-) + butyrate <=> butanoyl-CoA + acetate | intracellular | 2.8.3.8 | - | -
(S)-3-Hydroxybutanoyl-CoA:NADP+ oxidoreductase | H(+) + acetoacetyl-CoA(4-) + NADPH <=> (S)-3-hydroxybutanoyl-CoA(4-) + NADP(+) | intracellular | 1.1.1.157, 1.1.1.35 | MCUP_RS04105 [Mcup_0812] or MCUP_RS07915 [Mcup_1680] | -
(S)-3-Hydroxybutanoyl-CoA hydro-lyase | H2O + crotonoyl-CoA(4-) <=> (S)-3-hydroxybutanoyl-CoA(4-) | intracellular | 4.2.1.-, 4.2.1.116, 4.2.1.17, 4.2.1.55 | MCUP_RS07915 [Mcup_1680] or MetaCyc_GHTI_1466_MONOMER or MetaCyc_GHTI_1704_MONOMER or MetaCyc_GHTI_1716_MONOMER or MetaCyc_GHTI_1717_MONOMER | -
(S)-3-Hydroxybutanoyl-CoA:NAD+ oxidoreductase | H(+) + NADH(2-) + acetoacetyl-CoA(4-) <=> (S)-3-hydroxybutanoyl-CoA(4-) + NAD(+) | intracellular | 1.1.1.157, 1.1.1.211, 1.1.1.35 | MCUP_RS07915 [Mcup_1680] or MCUP_RS04105 [Mcup_0812] | -
R03544 | H(+) + NADH(2-) + butanal <=> butan-1-ol + NAD(+) | intracellular | 1.1.1.- | - | -
R03545 | H(+) + butanal + NADPH <=> butan-1-ol + NADP(+) | intracellular | 1.1.1.- | - | -
Succinate-semialdehyde:NADP+ oxidoreductase | 2 H(+) + succinate(2-) + NADPH <=> 4-oxobutanoate + H2O + NADP(+) | intracellular | 1.2.1.16, 1.2.1.79 | MetaCyc_GHTI_967_MONOMER or MetaCyc_GHTI_1732_MONOMER | -
R09281 | H(+) + 4-oxobutanoate + NADPH <=> NADP(+) + 4-hydroxybutyrate | intracellular | 1.1.1.-, 1.1.1.19, 1.1.1.n11, 1.2.1.- | MetaCyc_GHTI_835_MONOMER | -
Vinylacetyl-CoA delta3-delta2-isomerase | crotonoyl-CoA(4-) <=> vinylacetyl-CoA(4-) | intracellular | 5.3.3.3 | MCUP_RS04485 [Mcup_0888] or MetaCyc_GHTI_912_MONOMER | -
4-hydroxybutanoyl-CoA hydro-lyase | H2O + vinylacetyl-CoA(4-) <=> 4-hydroxybutyryl-CoA(4-) | intracellular | 4.2.1.120 | MCUP_RS04485 [Mcup_0888] or MetaCyc_GHTI_912_MONOMER | -
Succinate:ubiquinone oxidoreductase | succinate(2-) + Ubiquinone <=> Ubiquinol + fumarate(2-) | intracellular | 1.3.5.1 | MCUP_RS06525 [Mcup_1393] or MCUP_RS06530 [Mcup_1394] or MCUP_RS06535 [Mcup_1395] | -
Maleate cis-trans-isomerase | fumarate(2-) <=> maleate(2-) | intracellular | 5.2.1.1 | MCUP_RS04825 [Mcup_0967] | -
(3R)-3-Hydroxybutanoyl-CoA hydro-lyase | H2O + crotonoyl-CoA(4-) <=> (R)-3-hydroxybutanoyl-CoA(4-) | intracellular | 1.1.1.36, 4.2.1.55 | MetaCyc_GHTI_296_MONOMER | -

Genes: MCUP_RS07460, MCUP_RS07465, MCUP_RS07470, MCUP_RS07475, porB, MCUP_RS08305, MCUP_RS08310, MCUP_RS08315, MCUP_RS01420, MCUP_RS01610, MCUP_RS03500, MCUP_RS05455, MetaCyc_GHTI_652_MONOMER, MetaCyc_GHTI_655_MONOMER, MetaCyc_GHTI_1610_MONOMER, MetaCyc_GHTI_1611_MONOMER, MetaCyc_GHTI_1612_MONOMER, MetaCyc_GHTI_1613_MONOMER, MetaCyc_GHTI_1781_MONOMER, MetaCyc_GHTI_1783_MONOMER, MetaCyc_GHTI_1784_MONOMER, MCUP_RS06745, MCUP_RS07930, MCUP_RS07970, MCUP_RS08485, MCUP_RS08490, MCUP_RS02985, MCUP_RS08465, MetaCyc_GHTI_1816_MONOMER, MCUP_RS01820, MCUP_RS07785, MetaCyc_GHTI_365_MONOMER, MetaCyc_GHTI_1678_MONOMER, MCUP_RS04105, MCUP_RS07915, MCUP_RS04485, MetaCyc_GHTI_912_MONOMER, MCUP_RS04825, MCUP_RS03850, MCUP_RS03855, MetaCyc_GHTI_1466_MONOMER, MetaCyc_GHTI_1704_MONOMER, MetaCyc_GHTI_1716_MONOMER, MetaCyc_GHTI_1717_MONOMER, MCUP_RS06525, MCUP_RS06530, MCUP_RS06535, MetaCyc_GHTI_296_MONOMER, MetaCyc_GHTI_967_MONOMER, MetaCyc_GHTI_1732_MONOMER, MetaCyc_GHTI_835_MONOMER

Subsystem: Butanoate metabolism